One subsystem of SRR9205701.asm1 (Gibbons-Lab/2021_microbiome_course_data), a genome-scale metabolic model of an organism or community that the file does not name: 16 reactions and 21 genes.
The model file names no subsystems; reactions are grouped by the subsystem or pathway that their identifiers have in BiGG, VMH, KEGG or MetaCyc, so a group may be only a fragment of its pathway.

1. Aspartate kinase, EC 2.7.2.4
   L-Aspartate + ATP <=> 4-Phospho-L-aspartate + ADP  (cytosol)
   Genes: k141_44_68 or k141_71_127

2. Aspartate-semialdehyde dehydrogenase, EC 1.2.1.11
   L-Aspartate 4-semialdehyde + NADP+ + Phosphate <=> 4-Phospho-L-aspartate + H+ + NADPH  (cytosol)
   Genes: k141_44_79

3. L-allo-threonine dehydrogenase, EC 1.1.1.381
   L-Allo-threonine + NADP+ <=> L-2-Amino-3-oxobutanoate + H+ + NADPH  (cytosol)
   Genes: k141_55_90

4. Homoserine dehydrogenase (NADPH), EC 1.1.1.3
   L-Homoserine + NADP+ <=> L-Aspartate 4-semialdehyde + H+ + NADPH  (cytosol)
   Genes: k141_44_68 or k141_71_127

5. Dihydrodipicolinate synthase
   L-Aspartate 4-semialdehyde + Pyruvate => 2,3-Dihydrodipicolinate + 2 H2O + H+  (cytosol)
   Genes: k141_31_161

6. Dihydrodipicolinate reductase (NADPH), EC 1.3.1.26
   2,3-Dihydrodipicolinate + H+ + NADPH => NADP+ + 2,3,4,5-Tetrahydrodipicolinate  (cytosol)
   Genes: k141_71_176

7. Tetrahydrodipicolinate succinylase, EC 2.3.1.117
   H2O + Succinyl-CoA + 2,3,4,5-Tetrahydrodipicolinate => CoA + N-Succinyl-2-L-amino-6-oxoheptanedioate  (cytosol)
   Genes: k141_36_18 or k141_44_66

8. Succinyldiaminopimelate transaminase, EC 2.6.1.17
   2-Oxoglutarate + N-Succinyl-LL-2,6-diaminoheptanedioate <=> L-Glutamate + N-Succinyl-2-L-amino-6-oxoheptanedioate  (cytosol)
   Genes: k141_31_30 or k141_36_40 or k141_55_172 or k141_71_159 or k141_72_210

9. Homoserine kinase, EC 2.7.1.39
   ATP + L-Homoserine => ADP + H+ + O-Phospho-L-homoserine  (cytosol)
   Genes: k141_11_31

10. Threonine synthase, EC 4.2.3.1
   H2O + O-Phospho-L-homoserine => Phosphate + L-Threonine  (cytosol)
   Genes: k141_11_30 or k141_36_11

11. Threonine aldolase, EC 4.1.2.48, 4.1.2.5
   L-Threonine => Acetaldehyde + Glycine  (cytosol)
   Genes: k141_36_58

12. Phospho-L-threonine phosphatase (periplasmic), EC 3.1.3
   H2O + L-Threonine O-3-phosphate => Phosphate + L-Threonine  (periplasm)
   Genes: k141_48_44

13. Succinyl-diaminopimelate desuccinylase, EC 3.5.1.18
   H2O + N-Succinyl-LL-2,6-diaminoheptanedioate => LL-2,6-Diaminoheptanedioate + Succinate  (cytosol)
   Genes: k141_71_20

14. Diaminopimelate epimerase, EC 5.1.1.7
   LL-2,6-Diaminoheptanedioate <=> Meso-2,6-Diaminoheptanedioate  (cytosol)
   Genes: k141_63_23

15. Diaminopimelate decarboxylase, EC 4.1.1.20
   Meso-2,6-Diaminoheptanedioate + H+ => CO2 + L-Lysine  (cytosol)
   Genes: k141_71_70

16. L-allo-Threonine Aldolase
   L-Allo-threonine => Acetaldehyde + Glycine  (cytosol)
   Genes: k141_36_58

Subsystem: Threonine and Lysine Metabolism